E. coli iJR904 (bioasp/meneco-pp): Nucleotide Salvage Pathway
Organism: an organism or community that the file does not name
118 reactions.
The model file names no subsystems; reactions are grouped by the subsystem or pathway that their identifiers have in BiGG, VMH, KEGG or MetaCyc, so a group may be only a fragment of its pathway.

1. 2',3'-cyclic-nucleotide phosphodiesterase (UMP) (periplasm), EC 3.1.4.16
   2',3'-Cyclic UMP + H2O => 3 UMP C9H11N2O9P + H+  (periplasm)

2. 3'-nucleotidase (UMP) (periplasm), EC 3.1.3.6
   3 UMP C9H11N2O9P + H2O => Phosphate + Uridine  (periplasm)

3. 2',3'-cyclic-nucleotide phosphodiesterase (GMP) (periplasm), EC 3.1.4.16
   2',3'-Cyclic GMP + H2O => Guanosine 3 phosphate C10H12N5O8P + H+  (periplasm)

4. 3'-nucleotidase (GMP) (periplasm), EC 3.1.3.6
   Guanosine 3 phosphate C10H12N5O8P + H2O => Guanosine + Phosphate  (periplasm)

5. 3'-nucleotidase (CMP) (periplasm), EC 3.1.3.6
   3 CMP C9H12N3O8P + H2O => Phosphate + Cytidine  (periplasm)

6. 3'-nucleotidase (AMP) (periplasm), EC 3.1.3.6
   3 AMP C10H12N5O7P + H2O => Adenosine + Phosphate  (periplasm)

7. Adenylate kinase, EC 2.7.4.3
   AMP C10H12N5O7P + ATP C10H12N5O13P3 <=> 2 ADP C10H12N5O10P2  (cytosol)

8. Adentylate kinase (GTP), EC 2.7.4.10, 2.7.4.4
   AMP C10H12N5O7P + GTP C10H12N5O14P3 <=> ADP C10H12N5O10P2 + GDP C10H12N5O11P2  (cytosol)

9. Adentylate kinase (ITP)
   AMP C10H12N5O7P + ITP C10H11N4O14P3 <=> ADP C10H12N5O10P2 + IDP C10H11N4O11P2  (cytosol)

10. Adenylate cyclase, EC 4.6.1.1
   ATP C10H12N5O13P3 => CAMP C10H11N5O6P + Diphosphate  (cytosol)

11. ADPribose diphosphatase, EC 3.6.1.13
   ADPribose C15H21N5O14P2 + H2O => 2 H+ + Alpha-D-Ribose 5-phosphate + AMP C10H12N5O7P  (cytosol)

12. AMP nucleosidase, EC 3.2.2.4
   AMP C10H12N5O7P + H2O => Alpha-D-Ribose 5-phosphate + Adenine  (cytosol)

13. Adenine deaminase, EC 3.5.4.2
   Adenine + H2O + H+ => Hypoxanthine + Ammonium  (cytosol)

14. Hypoxanthine dehydrogenase, EC 1.17.1.4
   H2O + Hypoxanthine + NAD+ => H+ + Xanthine + NADH  (cytosol)

15. Purine-nucleoside phosphorylase (Xanthosine), EC 2.4.2.-, 2.4.2.1
   Phosphate + Xanthosine <=> Alpha-D-Ribose 1-phosphate + Xanthine  (cytosol)

16. Purine-nucleoside phosphorylase (Adenosine), EC 2.4.2.1
   Adenosine + Phosphate <=> Alpha-D-Ribose 1-phosphate + Adenine  (cytosol)

17. Adenine phosphoribosyltransferase, EC 2.4.2.7, 2.4.2.8
   Adenine + 5-Phospho-alpha-D-ribose 1-diphosphate => Diphosphate + AMP C10H12N5O7P  (cytosol)

18. Purine-nucleoside phosphorylase (Deoxyadenosine), EC 2.4.2.1
   dad-2 + Phosphate <=> Adenine + 2-Deoxy-D-ribose 1-phosphate  (cytosol)

19. Deoxyuridine phosphorylase, EC 2.4.2.1, 2.4.2.2, 2.4.2.3
   Deoxyuridine + Phosphate <=> Uracil + 2-Deoxy-D-ribose 1-phosphate  (cytosol)

20. Purine-nucleoside phosphorylase (Deoxyguanosine), EC 2.4.2.1, 2.4.2.4
   Deoxyguanosine + Phosphate <=> Guanine + 2-Deoxy-D-ribose 1-phosphate  (cytosol)

21. Purine-nucleoside phosphorylase (Deoxyinosine), EC 2.4.2.1, 2.4.2.4
   Deoxyinosine + Phosphate <=> Hypoxanthine + 2-Deoxy-D-ribose 1-phosphate  (cytosol)

22. Hypoxanthine phosphoribosyltransferase (Hypoxanthine), EC 2.4.2.8
   Hypoxanthine + 5-Phospho-alpha-D-ribose 1-diphosphate => IMP C10H11N4O8P + Diphosphate  (cytosol)

23. 5'-nucleotidase (IMP), EC 3.1.3.5, 3.1.3.99
   H2O + IMP C10H11N4O8P => Inosine + Phosphate  (cytosol)

24. Inosine hydrolase, EC 3.2.2.1, 3.2.2.2, 3.2.2.8
   H2O + Inosine => Hypoxanthine + rib-D  (cytosol)

25. Purine-nucleoside phosphorylase (Inosine), EC 2.4.2.1, 2.4.2.15
   Inosine + Phosphate <=> Hypoxanthine + Alpha-D-Ribose 1-phosphate  (cytosol)

26. Purine-nucleoside phosphorylase (Guanosine), EC 2.4.2.1, 2.4.2.15
   Guanosine + Phosphate <=> Alpha-D-Ribose 1-phosphate + Guanine  (cytosol)

27. Guanine deaminase, EC 3.5.4.3
   Guanine + H2O + H+ => Xanthine + Ammonium  (cytosol)

28. Xanthine dehydrogenase, EC 1.17.1.4
   H2O + NAD+ + Xanthine => Urate C5H4N4O3 + H+ + NADH  (cytosol)

29. Xanthine phosphoribosyltransferase, EC 2.4.2.22, 2.4.2.8
   5-Phospho-alpha-D-ribose 1-diphosphate + Xanthine => Diphosphate + Xanthosine 5'-phosphate  (cytosol)

30. 5'-nucleotidase (XMP), EC 3.1.3.5
   H2O + Xanthosine 5'-phosphate => Xanthosine + Phosphate  (cytosol)

31. Xanthosine hydrolase, EC 3.2.2.1
   H2O + Xanthosine => Xanthine + rib-D  (cytosol)

32. Guanine phosphoribosyltransferase, EC 2.4.2.22, 2.4.2.7, 2.4.2.8
   Guanine + 5-Phospho-alpha-D-ribose 1-diphosphate => GMP C10H12N5O8P + Diphosphate  (cytosol)

33. Guanylate kinase (GMP:ATP), EC 2.7.4.8
   ATP C10H12N5O13P3 + GMP C10H12N5O8P <=> ADP C10H12N5O10P2 + GDP C10H12N5O11P2  (cytosol)

34. 5'-nucleotidase (GMP), EC 3.1.3.5
   GMP C10H12N5O8P + H2O => Guanosine + Phosphate  (cytosol)

35. Pyrimidine-nucleoside phosphorylase (uracil), EC 2.4.2.2, 2.4.2.3
   Phosphate + Uridine <=> Alpha-D-Ribose 1-phosphate + Uracil  (cytosol)

36. Uracil phosphoribosyltransferase, EC 2.4.2.9
   5-Phospho-alpha-D-ribose 1-diphosphate + Uracil => UMP C9H11N2O9P + Diphosphate  (cytosol)

37. 5'-nucleotidase (UMP), EC 3.1.3.5
   H2O + UMP C9H11N2O9P => Uridine + Phosphate  (cytosol)

38. Uridine kinase (GTP:Uridine), EC 2.7.1.48
   GTP C10H12N5O14P3 + Uridine => H+ + UMP C9H11N2O9P + GDP C10H12N5O11P2  (cytosol)

39. UMP kinase, EC 2.7.4.14, 2.7.4.22, 2.7.4.4
   ATP C10H12N5O13P3 + UMP C9H11N2O9P <=> ADP C10H12N5O10P2 + UDP C9H11N2O12P2  (cytosol)

40. Ribonucleoside-diphosphate reductase (UDP), EC 1.17.4.1
   Reduced thioredoxin + UDP C9H11N2O12P2 => H2O + Oxidized thioredoxin + DUDP C9H11N2O11P2  (cytosol)

41. Nucleoside-diphosphate kinase (ATP:dUDP), EC 2.7.4.6
   ATP C10H12N5O13P3 + DUDP C9H11N2O11P2 <=> ADP C10H12N5O10P2 + DUTP C9H11N2O14P3  (cytosol)

42. DUTP diphosphatase, EC 3.6.1.-, 3.6.1.23, 3.6.1.9
   DUTP C9H11N2O14P3 + H2O => DUMP C9H11N2O8P + H+ + Diphosphate  (cytosol)

43. 5'-nucleotidase (dUMP), EC 3.1.3.5, 3.1.3.89
   DUMP C9H11N2O8P + H2O => Phosphate + Deoxyuridine  (cytosol)

44. Deoxyuridine kinase (ATP:Deoxyuridine), EC 2.7.1.145, 2.7.1.21
   ATP C10H12N5O13P3 + Deoxyuridine => DUMP C9H11N2O8P + ADP C10H12N5O10P2 + H+  (cytosol)

45. Thymidylate synthase, EC 2.1.1.45
   DUMP C9H11N2O8P + 5,10-Methylenetetrahydrofolate => 7,8-Dihydrofolate + DTMP C10H13N2O8P  (cytosol)

46. DTMP kinase, EC 2.7.4.12, 2.7.4.13, 2.7.4.9
   ATP C10H12N5O13P3 + DTMP C10H13N2O8P <=> ADP C10H12N5O10P2 + DTDP C10H13N2O11P2  (cytosol)

47. Nucleoside-diphosphate kinase (ATP:dTDP), EC 2.7.4.6
   ATP C10H12N5O13P3 + DTDP C10H13N2O11P2 <=> ADP C10H12N5O10P2 + DTTP C10H13N2O14P3  (cytosol)

48. Nucleoside triphosphate pyrophosphorylase (dttp), EC 3.6.1.19, 3.6.1.9
   DTTP C10H13N2O14P3 + H2O => H+ + DTMP C10H13N2O8P + Diphosphate  (cytosol)

49. 5'-nucleotidase (dTMP), EC 3.1.3.35, 3.1.3.5, 3.1.3.89
   DTMP C10H13N2O8P + H2O => Thymidine C10H14N2O5 + Phosphate  (cytosol)

50. Thymidine kinase (ATP:thymidine), EC 2.7.1.145, 2.7.1.21
   ATP C10H12N5O13P3 + Thymidine C10H14N2O5 => ADP C10H12N5O10P2 + H+ + DTMP C10H13N2O8P  (cytosol)

51. Uridylate kinase (dUMP), EC 2.7.4.13, 2.7.4.4, 2.7.4.9
   ATP C10H12N5O13P3 + DUMP C9H11N2O8P <=> ADP C10H12N5O10P2 + DUDP C9H11N2O11P2  (cytosol)

52. Ribonucleoside-diphosphate reductase (UDP) (glutaredoxin)
   Glutaredoxin (reduced) + UDP C9H11N2O12P2 => H2O + Glutaredoxin (oxidized) + DUDP C9H11N2O11P2  (cytosol)

53. Insosine kinase, EC 2.7.1.73
   ATP C10H12N5O13P3 + Inosine => IMP C10H11N4O8P + ADP C10H12N5O10P2 + H+  (cytosol)

54. Ap4A hydrolase, EC 3.6.1.41
   P1,P4-Bis(5'-adenosyl) tetraphosphate + H2O => 2 ADP C10H12N5O10P2 + 2 H+  (cytosol)

55. Ap5A hydrolase, EC 3.6.1.61
   P1,P5-Bis(5'-adenosyl) pentaphosphate + H2O => ATP C10H12N5O13P3 + ADP C10H12N5O10P2 + 2 H+  (cytosol)

56. Cytosine deaminase, EC 3.5.4.1
   Cytosine + H2O + H+ => Ammonium + Uracil  (cytosol)

57. Deoxyguanylate kinase (dGMP:ATP), EC 2.7.4.12, 2.7.4.13, 2.7.4.8
   ATP C10H12N5O13P3 + DGMP C10H12N5O7P <=> ADP C10H12N5O10P2 + DGDP C10H12N5O10P2  (cytosol)

58. Nucleoside-diphosphate kinase (ATP:dGDP), EC 2.7.4.6
   ATP C10H12N5O13P3 + DGDP C10H12N5O10P2 <=> ADP C10H12N5O10P2 + DGTP C10H12N5O13P3  (cytosol)

59. Nucleoside triphosphate tripolyhydrolase, EC 3.1.5.1
   DGTP C10H12N5O13P3 + H2O => Deoxyguanosine + Inorganic triphosphate  (cytosol)

60. Gp4G hydrolase
   P1,P4-Bis(5'-guanosyl) tetraphosphate + H2O => 2 H+ + 2 GDP C10H12N5O11P2  (cytosol)

61. GTP amine hydrolysis (spontaneous)
   GTP C10H12N5O14P3 + H2O + H+ => XTP + Ammonium  (cytosol)

62. Nucleoside-triphosphatase (XTP), EC 3.6.1
   H2O + XTP => XDP + H+ + Phosphate  (cytosol)

63. Nucleoside triphosphate pyrophosphorylase (xtp), EC 3.6.1.-, 3.6.1.66
   H2O + XTP => H+ + Diphosphate + Xanthosine 5'-phosphate  (cytosol)

64. Nucleoside-diphosphate kinase (ATP:GDP), EC 2.7.4.6
   ATP C10H12N5O13P3 + GDP C10H12N5O11P2 <=> ADP C10H12N5O10P2 + GTP C10H12N5O14P3  (cytosol)

65. Nicotinate-nucleotide adenylyltransferase, EC 2.7.7.1, 2.7.7.18
   ATP C10H12N5O13P3 + H+ + Nicotinate D-ribonucleotide <=> Deamino-NAD+ + Diphosphate  (cytosol)

66. 5'-nucleotidase (XMP), EC 3.1.3.5
   H2O + Xanthosine 5'-phosphate => Xanthosine + Phosphate  (periplasm)

67. 5'-nucleotidase (IMP), EC 3.1.3.5, 3.1.3.99
   H2O + IMP C10H11N4O8P => Inosine + Phosphate  (periplasm)

68. 5'-nucleotidase (dIMP) (periplasm)
   DIMP C10H12N4O7P + H2O => Phosphate + Deoxyinosine  (periplasm)

69. 5'-nucleotidase (dUMP), EC 3.1.3.5, 3.1.3.89
   DUMP C9H11N2O8P + H2O => Phosphate + Deoxyuridine  (periplasm)

70. 5'-nucleotidase (dCMP), EC 3.1.3.5, 3.1.3.89
   DCMP C9H12N3O7P + H2O => Phosphate + Deoxycytidine  (periplasm)

71. 5'-nucleotidase (CMP), EC 3.1.3.5, 3.1.3.91
   CMP C9H12N3O8P + H2O => Phosphate + Cytidine  (periplasm)

72. 5'-nucleotidase (dTMP), EC 3.1.3.35, 3.1.3.5, 3.1.3.89
   DTMP C10H13N2O8P + H2O => Thymidine C10H14N2O5 + Phosphate  (periplasm)

73. 5'-nucleotidase (dAMP), EC 3.1.3.5, 3.1.3.89
   DAMP C10H12N5O6P + H2O => Phosphate + dad-2  (periplasm)

74. 5'-nucleotidase (AMP), EC 3.1.3.5
   AMP C10H12N5O7P + H2O => Adenosine + Phosphate  (cytosol)

75. Adenosine deaminase, EC 3.5.4.4
   Adenosine + H2O + H+ => Inosine + Ammonium  (cytosol)

76. Adenosine kinase, EC 2.7.1.20, 2.7.1.74
   Adenosine + ATP C10H12N5O13P3 => ADP C10H12N5O10P2 + H+ + AMP C10H12N5O7P  (cytosol)

77. 5'-nucleotidase (AMP), EC 3.1.3.5
   AMP C10H12N5O7P + H2O => Adenosine + Phosphate  (periplasm)

78. 5'-nucleotidase (dGMP), EC 3.1.3.5, 3.1.3.89
   DGMP C10H12N5O7P + H2O => Deoxyguanosine + Phosphate  (cytosol)

79. 5'-nucleotidase (dGMP), EC 3.1.3.5, 3.1.3.89
   DGMP C10H12N5O7P + H2O => Phosphate + Deoxyguanosine  (periplasm)

80. 5'-nucleotidase (GMP), EC 3.1.3.5
   GMP C10H12N5O8P + H2O => Guanosine + Phosphate  (periplasm)

81. Nucleoside-triphosphatase (ITP), EC 3.6.1, 3.6.1.5
   H2O + ITP C10H11N4O14P3 => H+ + Phosphate + IDP C10H11N4O11P2  (cytosol)

82. Nucleoside-triphosphatase (GTP), EC 3.6.1.15, 3.6.1.5, 3.6.5.1
   GTP C10H12N5O14P3 + H2O => H+ + Phosphate + GDP C10H12N5O11P2  (cytosol)

83. Nucleoside-triphosphatase (GTP) (periplasm), EC 3.6.1.15, 3.6.1.5, 3.6.5.1
   GTP C10H12N5O14P3 + H2O => GDP C10H12N5O11P2 + Phosphate + H+  (periplasm)

84. Nucleoside triphosphate pyrophosphorylase (gtp), EC 3.6.1.-, 3.6.1.8, 3.6.1.9
   GTP C10H12N5O14P3 + H2O => H+ + GMP C10H12N5O8P + Diphosphate  (cytosol)

85. Nucleoside triphosphate pyrophosphorylase (atp), EC 3.6.1.8, 3.6.1.9
   ATP C10H12N5O13P3 + H2O => H+ + Diphosphate + AMP C10H12N5O7P  (cytosol)

86. Nucleoside triphosphate pyrophosphorylase (utp), EC 3.6.1.8, 3.6.1.9
   H2O + UTP C9H11N2O15P3 => H+ + UMP C9H11N2O9P + Diphosphate  (cytosol)

87. Nucleoside triphosphate pyrophosphorylase (itp), EC 3.6.1.-, 3.6.1.8, 3.6.1.9
   H2O + ITP C10H11N4O14P3 => IMP C10H11N4O8P + H+ + Diphosphate  (cytosol)

88. Nucleoside triphosphate tripolyhydrolase
   GTP C10H12N5O14P3 + H2O => Guanosine + Inorganic triphosphate  (cytosol)

89. Ribonucleoside-diphosphate reductase (ADP), EC 1.17.4.1
   ADP C10H12N5O10P2 + Reduced thioredoxin => H2O + Oxidized thioredoxin + DADP C10H12N5O9P2  (cytosol)

90. Deoxyadenylate kinase, EC 2.7.4.11, 2.7.4.13, 2.7.4.3
   ATP C10H12N5O13P3 + DAMP C10H12N5O6P <=> ADP C10H12N5O10P2 + DADP C10H12N5O9P2  (cytosol)

91. Nucleoside-diphosphate kinase (ATP:dADP), EC 2.7.4.6
   ATP C10H12N5O13P3 + DADP C10H12N5O9P2 <=> ADP C10H12N5O10P2 + DATP C10H12N5O12P3  (cytosol)

92. DATP amine hydrolysis (spontaneous)
   DATP C10H12N5O12P3 + H2O + H+ => DITP(4-) + Ammonium  (cytosol)

93. Nucleoside triphosphate pyrophosphorylase (ditp), EC 3.6.1.-, 3.6.1.66
   DITP(4-) + H2O => H+ + DIMP C10H12N4O7P + Diphosphate  (cytosol)

94. 5'-nucleotidase (dIMP)
   DIMP C10H12N4O7P + H2O => Deoxyinosine + Phosphate  (cytosol)

95. Nucleoside triphosphate pyrophosphorylase (datp), EC 3.6.1.19, 3.6.1.9
   DATP C10H12N5O12P3 + H2O => H+ + DAMP C10H12N5O6P + Diphosphate  (cytosol)

96. 5'-nucleotidase (dAMP), EC 3.1.3.5, 3.1.3.89
   DAMP C10H12N5O6P + H2O => Phosphate + dad-2  (cytosol)

97. Deoxyadenosine deaminase, EC 3.5.4.4
   dad-2 + H2O + H+ => Deoxyinosine + Ammonium  (cytosol)

98. Ribonucleoside-diphosphate reductase (ADP) (glutaredoxin)
   ADP C10H12N5O10P2 + Glutaredoxin (reduced) => H2O + DADP C10H12N5O9P2 + Glutaredoxin (oxidized)  (cytosol)

99. Ribonucleoside-diphosphate reductase (GDP), EC 1.17.4.1
   GDP C10H12N5O11P2 + Reduced thioredoxin => H2O + DGDP C10H12N5O10P2 + Oxidized thioredoxin  (cytosol)

100. Ribonucleoside-diphosphate reductase (GDP) (glutaredoxin)
   GDP C10H12N5O11P2 + Glutaredoxin (reduced) => H2O + DGDP C10H12N5O10P2 + Glutaredoxin (oxidized)  (cytosol)

101. Ribonucleoside-triphosphate reductase (ATP) (flavodoxin)
   ATP C10H12N5O13P3 + Flavodoxin (reduced) - obsolete => Flavodoxin (oxidized) - obsolete + H2O + DATP C10H12N5O12P3  (cytosol)

102. Ribonucleoside-triphosphate reductase (UTP) (flavodoxin)
   Flavodoxin (reduced) - obsolete + UTP C9H11N2O15P3 => Flavodoxin (oxidized) - obsolete + H2O + DUTP C9H11N2O14P3  (cytosol)

103. Cytidine deaminase, EC 3.5.4.5
   Cytidine + H2O + H+ => Uridine + Ammonium  (cytosol)

104. Cytidine kinase (GTP), EC 2.7.1.213, 2.7.1.48
   Cytidine + GTP C10H12N5O14P3 => H+ + CMP C9H12N3O8P + GDP C10H12N5O11P2  (cytosol)

105. Cytidylate kinase (CMP), EC 2.7.4.14, 2.7.4.25
   ATP C10H12N5O13P3 + CMP C9H12N3O8P <=> ADP C10H12N5O10P2 + CDP C9H12N3O11P2  (cytosol)

106. Nucleoside-diphosphate kinase (ATP:CDP), EC 2.7.4.6
   ATP C10H12N5O13P3 + CDP C9H12N3O11P2 <=> ADP C10H12N5O10P2 + CTP C9H12N3O14P3  (cytosol)

107. Nucleoside-triphosphatase (CTP), EC 3.6.1.15, 3.6.1.5
   CTP C9H12N3O14P3 + H2O => H+ + Phosphate + CDP C9H12N3O11P2  (cytosol)

108. Ribonucleoside-diphosphate reductase (CDP), EC 1.17.4.1
   CDP C9H12N3O11P2 + Reduced thioredoxin => DCDP C9H12N3O10P2 + H2O + Oxidized thioredoxin  (cytosol)

109. Cytidylate kinase (dCMP), EC 2.7.4.13, 2.7.4.14, 2.7.4.25
   ATP C10H12N5O13P3 + DCMP C9H12N3O7P <=> ADP C10H12N5O10P2 + DCDP C9H12N3O10P2  (cytosol)

110. Nucleoside-diphosphate kinase (ATP:dCDP), EC 2.7.4.6
   ATP C10H12N5O13P3 + DCDP C9H12N3O10P2 <=> ADP C10H12N5O10P2 + DCTP C9H12N3O13P3  (cytosol)

111. DCTP deaminase, EC 3.5.4.13
   DCTP C9H12N3O13P3 + H2O + H+ => Ammonium + DUTP C9H11N2O14P3  (cytosol)

112. Nucleoside triphosphate pyrophosphorylase (dctp), EC 3.6.1.12, 3.6.1.65, 3.6.1.9
   DCTP C9H12N3O13P3 + H2O => H+ + Diphosphate + DCMP C9H12N3O7P  (cytosol)

113. 5'-nucleotidase (dCMP), EC 3.1.3.5, 3.1.3.89
   DCMP C9H12N3O7P + H2O => Deoxycytidine + Phosphate  (cytosol)

114. Deoxycytidine deaminase, EC 3.5.4.5
   Deoxycytidine + H2O + H+ => Ammonium + Deoxyuridine  (cytosol)

115. Ribonucleoside-diphosphate reductase (CDP) (glutaredoxin)
   CDP C9H12N3O11P2 + Glutaredoxin (reduced) => DCDP C9H12N3O10P2 + H2O + Glutaredoxin (oxidized)  (cytosol)

116. Nucleoside triphosphate pyrophosphorylase (ctp), EC 3.6.1.65, 3.6.1.8, 3.6.1.9
   CTP C9H12N3O14P3 + H2O => H+ + Diphosphate + CMP C9H12N3O8P  (cytosol)

117. 5'-nucleotidase (CMP), EC 3.1.3.5, 3.1.3.91
   CMP C9H12N3O8P + H2O => Phosphate + Cytidine  (cytosol)

118. Ribonucleoside-triphosphate reductase (CTP) (flavodoxin)
   CTP C9H12N3O14P3 + Flavodoxin (reduced) - obsolete => Flavodoxin (oxidized) - obsolete + H2O + DCTP C9H12N3O13P3  (cytosol)